GCA_900447045.1 (dienerlab/2026_strain_course): Entner-Doudoroff shunt
Organism: an organism or community that the file does not name
5 reactions and 2 genes.

reaction | equation | compartment | EC | gene rule | PMID
rxn01477_c0: 6-Phospho-D-gluconate hydro-lyase(2-dehydro-3-deoxy-6-phospho-D-gluconate-forming) | 6-Phospho-D-gluconate → H2O + 2-Keto-3-deoxy-6-phosphogluconate | cytosol | 4.2.1.12 | UAWH01000014_1_113 | -
rxn03884_c0: 2-dehydro-3-deoxy-D-gluconate-6-phosphate D-glyceraldehyde-3-phosphate-lyase | 2-Keto-3-deoxy-6-phosphogluconate ⇌ Pyruvate + Glyceraldehyde3-phosphate | cytosol | 4.1.2.55, 4.1.2.14 | - | -
rxn00783_c0: 2-dehydro-3-deoxy-D-galactonate-6-phosphate D-glyceraldehyde-3-phosphate-lyase (pyruvate-forming) | 2-Dehydro-3-deoxy-D-galactonate 6-phosphate ⇌ Pyruvate + Glyceraldehyde3-phosphate | cytosol | 4.1.2.55, 4.1.2.14 | - | -
rxn15044_c0: D-4-Hydroxy-2-oxoglutarate glyoxylate-lyase | (2R)-2-hydroxy-4-oxopentanedioate ⇌ Pyruvate + Glyoxalate | cytosol | 4.1.1.112 | UAWH01000014_1_368 | -
rxn15296_c0: 6-Phospho-D-gluconate hydro-lyase(2-dehydro-3-deoxy-6-phospho-D-gluconate-forming) | 6-Phospho-D-gluconate → H2O + 2-Dehydro-3-deoxy-D-galactonate 6-phosphate | cytosol | 4.2.1.12 | UAWH01000014_1_113 | -